# Fatty acid metabolism - Listeria ivanovii subsp. ivanovii WSLC 3010
KEGG pathway lii01212
Organism: Listeria ivanovii subsp. ivanovii WSLC 3010 (Prokaryotes > Bacteria > Bacilli > Listeria)
Projected from a reference pathway through KEGG orthologs, so not all of it need apply to this organism.
Class: Pathway map

## Fatty acid biosynthesis, elongation (module M00083, complete in this genome)
1) Acetyl-[acyl-carrier protein] + Malonyl-[acyl-carrier protein] => Acetoacetyl-[acp]. Acetyl-[acyl-carrier protein] + Malonyl-[acyl-carrier protein] <=> Acetoacetyl-[acp] + CO2 + Acyl-carrier protein (R04355, EC 2.3.1.179). Catalysed by 3-oxoacyl-[acyl-carrier-protein] synthase II: JL52_11490.
2) Acetoacetyl-[acp] => (3R)-3-Hydroxybutanoyl-[acyl-carrier protein]. (3R)-3-Hydroxybutanoyl-[acyl-carrier protein] + NADP+ <=> Acetoacetyl-[acp] + NADPH + H+ (R04533, EC 1.1.1.100). Catalysed by 3-oxoacyl-[acyl-carrier protein] reductase: JL52_02080, fabG (JL52_07080), JL52_09425.
3) (3R)-3-Hydroxybutanoyl-[acyl-carrier protein] => But-2-enoyl-[acyl-carrier protein]. (3R)-3-Hydroxybutanoyl-[acyl-carrier protein] <=> But-2-enoyl-[acyl-carrier protein] + H2O (R04428, EC 4.2.1.59). Catalysed by 3-hydroxyacyl-[acyl-carrier-protein] dehydratase: JL52_12835.
4) But-2-enoyl-[acyl-carrier protein] => Butyryl-[acp]. Butyryl-[acp] + NAD+ <=> But-2-enoyl-[acyl-carrier protein] + NADH + H+ (R04429, EC 1.3.1.9). Catalysed by enoyl-[acyl-carrier protein] reductase I: JL52_04905; enoyl-[acyl-carrier protein] reductase II: JL52_04055. Alternatively: Butyryl-[acp] + NADP+ <=> But-2-enoyl-[acyl-carrier protein] + NADPH + H+ (R04430, EC 1.3.1.10, 1.3.1.104). Catalysed by enoyl-[acyl-carrier protein] reductase I: JL52_04905; enoyl-[acyl-carrier protein] reductase III: JL52_08810.
5) Butyryl-[acp] + Malonyl-[acyl-carrier protein] => 3-Oxohexanoyl-[acp]. Butyryl-[acp] + Malonyl-[acyl-carrier protein] <=> 3-Oxohexanoyl-[acp] + CO2 + Acyl-carrier protein (R04952, EC 2.3.1.179). Catalysed by 3-oxoacyl-[acyl-carrier-protein] synthase II: JL52_11490.
6) 3-Oxohexanoyl-[acp] => (3R)-3-Hydroxyhexanoyl-[acyl-carrier protein]. (3R)-3-Hydroxyhexanoyl-[acyl-carrier protein] + NADP+ <=> 3-Oxohexanoyl-[acp] + NADPH + H+ (R04953, EC 1.1.1.100). Catalysed by 3-oxoacyl-[acyl-carrier protein] reductase: JL52_02080, fabG, JL52_09425.
7) (3R)-3-Hydroxyhexanoyl-[acyl-carrier protein] => trans-Hex-2-enoyl-[acp]. (3R)-3-Hydroxyhexanoyl-[acyl-carrier protein] <=> trans-Hex-2-enoyl-[acp] + H2O (R04954, EC 4.2.1.59). Catalysed by 3-hydroxyacyl-[acyl-carrier-protein] dehydratase: JL52_12835.
8) trans-Hex-2-enoyl-[acp] => Hexanoyl-[acp]. Hexanoyl-[acp] + NAD+ <=> trans-Hex-2-enoyl-[acp] + NADH + H+ (R04955, EC 1.3.1.9). Catalysed by enoyl-[acyl-carrier protein] reductase I: JL52_04905; enoyl-[acyl-carrier protein] reductase II: JL52_04055. Alternatively: Hexanoyl-[acp] + NADP+ <=> trans-Hex-2-enoyl-[acp] + NADPH + H+ (R04956, EC 1.3.1.10, 1.3.1.104). Catalysed by enoyl-[acyl-carrier protein] reductase I: JL52_04905; enoyl-[acyl-carrier protein] reductase III: JL52_08810.
9) Hexanoyl-[acp] + Malonyl-[acyl-carrier protein] => 3-Oxooctanoyl-[acp]. Hexanoyl-[acp] + Malonyl-[acyl-carrier protein] <=> 3-Oxooctanoyl-[acp] + CO2 + Acyl-carrier protein (R04957, EC 2.3.1.179). Catalysed by 3-oxoacyl-[acyl-carrier-protein] synthase II: JL52_11490.
10) 3-Oxooctanoyl-[acp] => (3R)-3-Hydroxyoctanoyl-[acyl-carrier protein]. (3R)-3-Hydroxyoctanoyl-[acyl-carrier protein] + NADP+ <=> 3-Oxooctanoyl-[acp] + NADPH + H+ (R04536, EC 1.1.1.100). Catalysed by 3-oxoacyl-[acyl-carrier protein] reductase: JL52_02080, fabG, JL52_09425.
11) (3R)-3-Hydroxyoctanoyl-[acyl-carrier protein] => trans-Oct-2-enoyl-[acp]. (3R)-3-Hydroxyoctanoyl-[acyl-carrier protein] <=> trans-Oct-2-enoyl-[acp] + H2O (R04537, EC 4.2.1.59). Catalysed by 3-hydroxyacyl-[acyl-carrier-protein] dehydratase: JL52_12835.
12) trans-Oct-2-enoyl-[acp] => Octanoyl-[acp]. Octanoyl-[acp] + NAD+ <=> trans-Oct-2-enoyl-[acp] + NADH + H+ (R04958, EC 1.3.1.9). Catalysed by enoyl-[acyl-carrier protein] reductase I: JL52_04905; enoyl-[acyl-carrier protein] reductase II: JL52_04055. Alternatively: Octanoyl-[acp] + NADP+ <=> trans-Oct-2-enoyl-[acp] + NADPH + H+ (R04959, EC 1.3.1.10, 1.3.1.104). Catalysed by enoyl-[acyl-carrier protein] reductase I: JL52_04905; enoyl-[acyl-carrier protein] reductase III: JL52_08810.
13) Octanoyl-[acp] + Malonyl-[acyl-carrier protein] => 3-Oxodecanoyl-[acp]. Octanoyl-[acp] + Malonyl-[acyl-carrier protein] <=> 3-Oxodecanoyl-[acp] + CO2 + Acyl-carrier protein (R04960, EC 2.3.1.179). Catalysed by 3-oxoacyl-[acyl-carrier-protein] synthase II: JL52_11490.
14) 3-Oxodecanoyl-[acp] => (3R)-3-Hydroxydecanoyl-[acyl-carrier protein]. (3R)-3-Hydroxydecanoyl-[acyl-carrier protein] + NADP+ <=> 3-Oxodecanoyl-[acp] + NADPH (R04534, EC 1.1.1.100). Catalysed by 3-oxoacyl-[acyl-carrier protein] reductase: JL52_02080, fabG, JL52_09425.
15) (3R)-3-Hydroxydecanoyl-[acyl-carrier protein] => trans-Dec-2-enoyl-[acp]. (3R)-3-Hydroxydecanoyl-[acyl-carrier protein] <=> trans-Dec-2-enoyl-[acp] + H2O (R04535, EC 4.2.1.59). Catalysed by 3-hydroxyacyl-[acyl-carrier-protein] dehydratase: JL52_12835.
16) trans-Dec-2-enoyl-[acp] => Decanoyl-[acp]. Decanoyl-[acp] + NAD+ <=> trans-Dec-2-enoyl-[acp] + NADH + H+ (R04961, EC 1.3.1.9). Catalysed by enoyl-[acyl-carrier protein] reductase I: JL52_04905; enoyl-[acyl-carrier protein] reductase II: JL52_04055. Alternatively: Decanoyl-[acp] + NADP+ <=> trans-Dec-2-enoyl-[acp] + NADPH + H+ (R04962, EC 1.3.1.10, 1.3.1.104). Catalysed by enoyl-[acyl-carrier protein] reductase I: JL52_04905; enoyl-[acyl-carrier protein] reductase III: JL52_08810.
17) Decanoyl-[acp] + Malonyl-[acyl-carrier protein] => 3-Oxododecanoyl-[acp]. Decanoyl-[acp] + Malonyl-[acyl-carrier protein] <=> 3-Oxododecanoyl-[acp] + CO2 + Acyl-carrier protein (R04963, EC 2.3.1.179). Catalysed by 3-oxoacyl-[acyl-carrier-protein] synthase II: JL52_11490.
18) 3-Oxododecanoyl-[acp] => (3R)-3-Hydroxydodecanoyl-[acyl-carrier protein]. (3R)-3-Hydroxydodecanoyl-[acyl-carrier protein] + NADP+ <=> 3-Oxododecanoyl-[acp] + NADPH + H+ (R04964, EC 1.1.1.100). Catalysed by 3-oxoacyl-[acyl-carrier protein] reductase: JL52_02080, fabG, JL52_09425.
19) (3R)-3-Hydroxydodecanoyl-[acyl-carrier protein] => trans-Dodec-2-enoyl-[acp]. (3R)-3-Hydroxydodecanoyl-[acyl-carrier protein] <=> trans-Dodec-2-enoyl-[acp] + H2O (R04965, EC 4.2.1.59). Catalysed by 3-hydroxyacyl-[acyl-carrier-protein] dehydratase: JL52_12835.
20) trans-Dodec-2-enoyl-[acp] => Dodecanoyl-[acyl-carrier protein]. Dodecanoyl-[acyl-carrier protein] + NAD+ <=> trans-Dodec-2-enoyl-[acp] + NADH + H+ (R04724, EC 1.3.1.9). Catalysed by enoyl-[acyl-carrier protein] reductase I: JL52_04905; enoyl-[acyl-carrier protein] reductase II: JL52_04055. Alternatively: Dodecanoyl-[acyl-carrier protein] + NADP+ <=> trans-Dodec-2-enoyl-[acp] + NADPH + H+ (R04725, EC 1.3.1.10, 1.3.1.104). Catalysed by enoyl-[acyl-carrier protein] reductase I: JL52_04905; enoyl-[acyl-carrier protein] reductase III: JL52_08810.
21) Dodecanoyl-[acyl-carrier protein] + Malonyl-[acyl-carrier protein] => 3-Oxotetradecanoyl-[acp]. Dodecanoyl-[acyl-carrier protein] + Malonyl-[acyl-carrier protein] <=> 3-Oxotetradecanoyl-[acp] + CO2 + Acyl-carrier protein (R04726, EC 2.3.1.179). Catalysed by 3-oxoacyl-[acyl-carrier-protein] synthase II: JL52_11490.
22) 3-Oxotetradecanoyl-[acp] => (3R)-3-Hydroxytetradecanoyl-[acyl-carrier protein]. (3R)-3-Hydroxytetradecanoyl-[acyl-carrier protein] + NADP+ <=> 3-Oxotetradecanoyl-[acp] + NADPH + H+ (R04566, EC 1.1.1.100). Catalysed by 3-oxoacyl-[acyl-carrier protein] reductase: JL52_02080, fabG, JL52_09425.
23) (3R)-3-Hydroxytetradecanoyl-[acyl-carrier protein] => trans-Tetradec-2-enoyl-[acp]. (3R)-3-Hydroxytetradecanoyl-[acyl-carrier protein] <=> trans-Tetradec-2-enoyl-[acp] + H2O (R04568, EC 4.2.1.59). Catalysed by 3-hydroxyacyl-[acyl-carrier-protein] dehydratase: JL52_12835.
24) trans-Tetradec-2-enoyl-[acp] => Tetradecanoyl-[acp]. Tetradecanoyl-[acp] + NAD+ <=> trans-Tetradec-2-enoyl-[acp] + NADH + H+ (R04966, EC 1.3.1.9). Catalysed by enoyl-[acyl-carrier protein] reductase I: JL52_04905; enoyl-[acyl-carrier protein] reductase II: JL52_04055. Alternatively: Tetradecanoyl-[acp] + NADP+ <=> trans-Tetradec-2-enoyl-[acp] + NADPH + H+ (R04967, EC 1.3.1.10, 1.3.1.104). Catalysed by enoyl-[acyl-carrier protein] reductase I: JL52_04905; enoyl-[acyl-carrier protein] reductase III: JL52_08810.
25) Tetradecanoyl-[acp] + Malonyl-[acyl-carrier protein] => 3-Oxohexadecanoyl-[acp]. Tetradecanoyl-[acp] + Malonyl-[acyl-carrier protein] <=> 3-Oxohexadecanoyl-[acp] + CO2 + Acyl-carrier protein (R04968, EC 2.3.1.179). Catalysed by 3-oxoacyl-[acyl-carrier-protein] synthase II: JL52_11490.
26) 3-Oxohexadecanoyl-[acp] => (3R)-3-Hydroxypalmitoyl-[acyl-carrier protein]. (3R)-3-Hydroxypalmitoyl-[acyl-carrier protein] + NADP+ <=> 3-Oxohexadecanoyl-[acp] + NADPH + H+ (R04543, EC 1.1.1.100). Catalysed by 3-oxoacyl-[acyl-carrier protein] reductase: JL52_02080, fabG, JL52_09425.
27) (3R)-3-Hydroxypalmitoyl-[acyl-carrier protein] => trans-Hexadec-2-enoyl-[acp]. (3R)-3-Hydroxypalmitoyl-[acyl-carrier protein] <=> trans-Hexadec-2-enoyl-[acp] + H2O (R04544, EC 4.2.1.59). Catalysed by 3-hydroxyacyl-[acyl-carrier-protein] dehydratase: JL52_12835.
28) trans-Hexadec-2-enoyl-[acp] => Hexadecanoyl-[acp]. Hexadecanoyl-[acp] + NAD+ <=> trans-Hexadec-2-enoyl-[acp] + NADH + H+ (R04969, EC 1.3.1.9). Catalysed by enoyl-[acyl-carrier protein] reductase I: JL52_04905; enoyl-[acyl-carrier protein] reductase II: JL52_04055. Alternatively: Hexadecanoyl-[acp] + NADP+ <=> trans-Hexadec-2-enoyl-[acp] + NADPH + H+ (R04970, EC 1.3.1.10, 1.3.1.104). Catalysed by enoyl-[acyl-carrier protein] reductase I: JL52_04905; enoyl-[acyl-carrier protein] reductase III: JL52_08810.

## Fatty acid biosynthesis, initiation (module M00082, complete in this genome)
1) Acetyl-CoA => Malonyl-CoA. ATP + Acetyl-CoA + HCO3- <=> ADP + Orthophosphate + Malonyl-CoA (R00742, EC 6.4.1.2). Catalysed by acetyl-CoA carboxylase, biotin carboxylase subunit: JL52_06895; acetyl-CoA carboxylase carboxyl transferase subunit alpha: JL52_08005; acetyl-CoA carboxylase carboxyl transferase subunit beta: JL52_08010; acetyl-CoA carboxylase biotin carboxyl carrier protein: JL52_06890.
2) Malonyl-CoA => Malonyl-[acyl-carrier protein]. Malonyl-CoA + Acyl-carrier protein <=> CoA + Malonyl-[acyl-carrier protein] (R01626, EC 2.3.1.39). Catalysed by [acyl-carrier-protein] S-malonyltransferase: JL52_09430.
3) From the substrate of step 1: Acetyl-CoA => Acetyl-[acyl-carrier protein]. Reaction R01624. No gene is listed for this step.
4) Acetyl-[acyl-carrier protein] + Malonyl-[acyl-carrier protein] => Acetoacetyl-[acp]. Reaction R04355 (JL52_11490), as in step 1 of module M00083.
* Alternative to steps 3-4: Acetyl-CoA + Malonyl-[acyl-carrier protein] => Acetoacetyl-[acp]. Acetyl-CoA + Malonyl-[acyl-carrier protein] <=> Acetoacetyl-[acp] + CoA + CO2 (R10707, EC 2.3.1.180). Catalysed by 3-oxoacyl-[acyl-carrier-protein] synthase III: JL52_11495.

## Further reactions
* 3-Oxohexanoyl-CoA <=> Butanoyl-CoA + Acetyl-CoA. Acetyl-CoA + Butanoyl-CoA <=> CoA + 3-Oxohexanoyl-CoA (R01177, EC 2.3.1.9). Catalysed by acetyl-CoA C-acetyltransferase: JL52_07225.
* Acetoacetyl-CoA <=> Acetyl-CoA. 2 Acetyl-CoA <=> CoA + Acetoacetyl-CoA (R00238, EC 2.3.1.9). Catalysed by acetyl-CoA C-acetyltransferase: JL52_07225.
* Hexadecanoyl-[acp] => 3-Oxostearoyl-[acp]. Hexadecanoyl-[acp] + Malonyl-[acyl-carrier protein] <=> 3-Oxostearoyl-[acp] + Acyl-carrier protein + CO2 (R07762, EC 2.3.1.179). Catalysed by 3-oxoacyl-[acyl-carrier-protein] synthase II: JL52_11490.
* 3-Oxostearoyl-[acp] => (3R)-3-Hydroxyoctadecanoyl-[acyl-carrier protein]. 3-Oxostearoyl-[acp] + NADPH + H+ <=> (3R)-3-Hydroxyoctadecanoyl-[acyl-carrier protein] + NADP+ (R07763, EC 1.1.1.100). Catalysed by 3-oxoacyl-[acyl-carrier protein] reductase: JL52_02080, fabG, JL52_09425.
* (3R)-3-Hydroxyoctadecanoyl-[acyl-carrier protein] => (2E)-Octadecenoyl-[acp]. (3R)-3-Hydroxyoctadecanoyl-[acyl-carrier protein] <=> (2E)-Octadecenoyl-[acp] + H2O (R07764, EC 2.3.1.-, 4.2.1.-). Catalysed by 3-hydroxyacyl-[acyl-carrier-protein] dehydratase: JL52_12835.
* (2E)-Octadecenoyl-[acp] => Octadecanoyl-[acyl-carrier protein]. (2E)-Octadecenoyl-[acp] + NADH + H+ <=> Octadecanoyl-[acyl-carrier protein] + NAD+ (R07765, EC 1.3.1.9). Catalysed by enoyl-[acyl-carrier protein] reductase I: JL52_04905; enoyl-[acyl-carrier protein] reductase II: JL52_04055.

## Modules complete in this genome
* Fatty acid biosynthesis, initiation (M00082)
* Fatty acid biosynthesis, elongation (M00083)

## Related pathways
* Citrate cycle (TCA cycle)
